Metabolic pathways - Flavobacterium kingsejongi (part 6 of 6)
KEGG pathway fki01100
Organism: Flavobacterium kingsejongi (Prokaryotes > Bacteria > Bacteroidota > Flavobacterium)
The steps and any description are KEGG's general ones. This genome's genes are matched to them by orthology.

Further reactions:
  Indole <=> L-Tryptophan. L-Serine + Indole <=> L-Tryptophan + H2O (R00674, EC 4.2.1.20). Catalysed by tryptophan synthase alpha chain: FK004_16920; tryptophan synthase beta chain: FK004_16915.
  Pyridoxal phosphate <=> Pyridoxamine phosphate. Pyridoxamine phosphate + H2O + Oxygen <=> Pyridoxal phosphate + Ammonia + Hydrogen peroxide (R00277, EC 1.4.3.5). Catalysed by pyridoxamine 5'-phosphate oxidase: FK004_13355.
  O-Phospho-L-serine <=> L-Cysteine. O-Phospho-L-serine + Hydrogen sulfide <=> L-Cysteine + Orthophosphate (R07274, EC 2.5.1.47). Catalysed by cysteine synthase: FK004_16880.
  Thymidine <=> dTMP. ATP + Thymidine <=> ADP + dTMP (R01567, EC 2.7.1.21). Catalysed by thymidine kinase: FK004_02640.
  dTTP <=> dTMP. dTTP + H2O <=> dTMP + Diphosphate (R11323, EC 3.6.1.-). Catalysed by nucleoside triphosphate pyrophosphatase: FK004_16030.
  Thymidine <=> dTMP. dTMP + H2O <=> Thymidine + Orthophosphate (R01569, EC 3.1.3.5). Catalysed by 5'-nucleotidase: FK004_14650, FK004_15935; 5'/3'-nucleotidase: FK004_07700.
  7,8-Diaminononanoate <=> 8-Amino-7-(carboxyamino)nonanoate. 7,8-Diaminononanoate + CO2 <=> 8-Amino-7-(carboxyamino)nonanoate (R12933, EC 6.3.3.3). Catalysed by dethiobiotin synthetase: FK004_06115.
  3-Hydroxypimeloyl-CoA <=> 3-Oxopimeloyl-CoA. 3-Hydroxypimeloyl-CoA + NAD+ <=> 3-Oxopimeloyl-CoA + NADH + H+ (R05305, EC 1.1.1.35). Catalysed by 3-hydroxyacyl-CoA dehydrogenase: FK004_18210.
  3-Oxopimeloyl-CoA <=> Glutaryl-CoA. 3-Oxopimeloyl-CoA + CoA <=> Glutaryl-CoA + Acetyl-CoA (R05586, EC 2.3.1.16). Catalysed by acetyl-CoA acyltransferase: FK004_18215.
  Biotin <=> Biotinyl-5'-AMP. ATP + Biotin <=> Diphosphate + Biotinyl-5'-AMP (R01074, EC 6.3.4.15). Catalysed by BirA family transcriptional regulator, biotin operon repressor / biotin---[acetyl-CoA-carboxylase] ligase: FK004_17005.
  Biotinyl-5'-AMP <=> Holo-[carboxylase]. Biotinyl-5'-AMP + Apo-[carboxylase] <=> AMP + Holo-[carboxylase] (R05145, EC 6.3.4.15). Catalysed by BirA family transcriptional regulator, biotin operon repressor / biotin---[acetyl-CoA-carboxylase] ligase: FK004_17005.
  HCO3- <=> CO2. HCO3- + H+ <=> CO2 + H2O (R10092, EC 4.2.1.1). Catalysed by carbonic anhydrase: FK004_10690, FK004_18255.
  Starch <=> alpha-D-Glucose. Starch + H2O <=> D-Glucose + Starch (R01790, EC 3.2.1.3). Catalysed by glucan 1,4-alpha-glucosidase: FK004_09360, FK004_15695.
  Starch <=> Dextrin. Starch <=> Dextrin + Maltose (R02112, EC 3.2.1.1). Catalysed by alpha-amylase: FK004_00180, FK004_07440.
  Maltodextrin <=> Maltose. Maltodextrin + H2O <=> Maltose (R11262, EC 3.2.1.1). Catalysed by alpha-amylase: FK004_00180, FK004_07440.
  Maltose <=> D-Glucose. Maltose + Orthophosphate <=> D-Glucose + beta-D-Glucose 1-phosphate (R01555, EC 2.4.1.8). Catalysed by maltose phosphorylase: FK004_07425.
  Tetrahydrobiopterin <=> 4a-Hydroxytetrahydrobiopterin. L-Phenylalanine + Tetrahydrobiopterin + Oxygen <=> L-Tyrosine + 4a-Hydroxytetrahydrobiopterin (R07211, EC 1.14.16.1). Catalysed by phenylalanine-4-hydroxylase: FK004_00370.
  Tetrahydrobiopterin <=> 7,8-Dihydrobiopterin. Tetrahydrobiopterin + NADP+ <=> 7,8-Dihydrobiopterin + NADPH + H+ (R11765, EC 1.5.1.3). Catalysed by dihydrofolate reductase: FK004_07795.
  Naringenin <=> Naringenin 7-O-beta-D-glucoside. Naringenin 7-O-beta-D-glucoside + H2O <=> Naringenin + beta-D-Glucose (R13081, EC 3.2.1.21). Catalysed by beta-glucosidase: FK004_12425, FK004_12435, FK004_15385, FK004_16565, FK004_16650, FK004_17295.
  (S)-4-Hydroxymandelonitrile <=> Dhurrin. Dhurrin + H2O <=> (S)-4-Hydroxymandelonitrile + beta-D-Glucose (R10035, EC 3.2.1.21). Catalysed by beta-glucosidase: FK004_12425, FK004_12435, FK004_15385, FK004_16565, FK004_16650, FK004_17295.
  N-Acylsphingosine <=> Glucosylceramide. Glucosylceramide + H2O <=> D-Glucose + N-Acylsphingosine (R01498, EC 3.2.1.45). Catalysed by glucosylceramidase: FK004_03300, FK004_14170.
  Propanoate <=> Propanoyl-CoA. ATP + Propanoate + CoA <=> AMP + Diphosphate + Propanoyl-CoA (R00925, EC 6.2.1.1, 6.2.1.17). Catalysed by acetyl-CoA synthetase: FK004_14735; propionyl-CoA synthetase: prpE (FK004_14745).
  D-Tagatose 6-phosphate <=> D-Tagatose 1,6-bisphosphate. D-Tagatose 6-phosphate + ATP <=> D-Tagatose 1,6-bisphosphate + ADP (R03236, EC 2.7.1.11). Catalysed by 6-phosphofructokinase 1: FK004_14955.
  D-Tagatose 6-phosphate <=> D-Tagatose 1,6-bisphosphate. CTP + D-Tagatose 6-phosphate <=> CDP + D-Tagatose 1,6-bisphosphate (R03237, EC 2.7.1.11). Catalysed by 6-phosphofructokinase 1: FK004_14955.
  D-Tagatose 6-phosphate <=> D-Tagatose 1,6-bisphosphate. UTP + D-Tagatose 6-phosphate <=> UDP + D-Tagatose 1,6-bisphosphate (R03238, EC 2.7.1.11). Catalysed by 6-phosphofructokinase 1: FK004_14955.
  D-Tagatose 6-phosphate <=> D-Tagatose 1,6-bisphosphate. ITP + D-Tagatose 6-phosphate <=> IDP + D-Tagatose 1,6-bisphosphate (R03239, EC 2.7.1.11). Catalysed by 6-phosphofructokinase 1: FK004_14955.
  4-Aminobutyraldehyde <=> 4-Aminobutanoate. 4-Aminobutyraldehyde + NADP+ + H2O <=> 4-Aminobutanoate + NADPH + H+ (R01986, EC 1.2.1.3). Catalysed by aldehyde dehydrogenase (NAD+): FK004_15620.
  4-Aminobutyraldehyde <=> 4-Aminobutanoate. 4-Aminobutyraldehyde + NAD+ + H2O <=> 4-Aminobutanoate + NADH + H+ (R02549, EC 1.2.1.3). Catalysed by aldehyde dehydrogenase (NAD+): FK004_15620.
  Putrescine <=> N-Acetylputrescine. Acetyl-CoA + Putrescine <=> CoA + N-Acetylputrescine (R01154, EC 2.3.1.57). Catalysed by diamine N-acetyltransferase: FK004_00040.
  L-Glutamate 5-semialdehyde <=> L-Glutamate. L-Glutamate 5-semialdehyde + NAD+ + H2O <=> L-Glutamate + NADH + H+ (R00245, EC 1.2.1.88). Catalysed by 1-pyrroline-5-carboxylate dehydrogenase: FK004_01375.
  3'-Phosphoadenylyl sulfate <=> Adenylyl sulfate. 3'-Phosphoadenylyl sulfate + H2O <=> Adenylyl sulfate + Orthophosphate (R00508, EC 3.1.3.7). Catalysed by bifunctional oligoribonuclease and PAP phosphatase NrnA: FK004_10600.
  Raffinose <=> Sucrose. Raffinose + H2O <=> D-Galactose + Sucrose (R01103, EC 3.2.1.22). Catalysed by alpha-galactosidase: FK004_17200.
  Melibiose <=> D-Glucose. Melibiose + H2O <=> D-Galactose + D-Glucose (R01101, EC 3.2.1.22). Catalysed by alpha-galactosidase: FK004_17200.
  D-Gal alpha 1->6D-Gal alpha 1->6D-Glucose <=> D-Galactose. D-Gal alpha 1->6D-Gal alpha 1->6D-Glucose + H2O <=> D-Galactose + Melibiose (R05549, EC 3.2.1.22). Catalysed by alpha-galactosidase: FK004_17200.
  Raffinose <=> Stachyose. Stachyose + H2O <=> Raffinose + D-Galactose (R03634, EC 3.2.1.22). Catalysed by alpha-galactosidase: FK004_17200.
  sn-Glycerol 3-phosphate <=> Glycerone phosphate. sn-Glycerol 3-phosphate + NAD+ <=> Glycerone phosphate + NADH + H+ (R00842, EC 1.1.1.94). Catalysed by glycerol-3-phosphate dehydrogenase (NAD(P)+): FK004_03890.
  sn-Glycerol 3-phosphate <=> Glycerone phosphate. sn-Glycerol 3-phosphate + NADP+ <=> Glycerone phosphate + NADPH + H+ (R00844, EC 1.1.1.94). Catalysed by glycerol-3-phosphate dehydrogenase (NAD(P)+): FK004_03890.
  1-Organyl-2-lyso-sn-glycero-3-phosphocholine <=> 1-Radyl-2-acyl-sn-glycero-3-phosphocholine. 1-Radyl-2-acyl-sn-glycero-3-phosphocholine + H2O <=> 1-Organyl-2-lyso-sn-glycero-3-phosphocholine + Carboxylate (R07387, EC 3.1.1.4). Catalysed by phospholipase A1/A2: FK004_14380.
  1,2-Diacyl-sn-glycerol <=> Phosphatidate. ATP + 1,2-Diacyl-sn-glycerol <=> ADP + Phosphatidate (R02240, EC 2.7.1.107). Catalysed by diacylglycerol kinase (ATP): FK004_12975; diacylglycerol kinase (ATP): FK004_00550, FK004_14105.
  N-Acetyl-D-glucosamine 6-phosphate <=> D-Glucosamine 6-phosphate. N-Acetyl-D-glucosamine 6-phosphate + H2O <=> D-Glucosamine 6-phosphate + Acetate (R02059, EC 3.5.1.25). Catalysed by N-acetylglucosamine-6-phosphate deacetylase: FK004_07375.
  N-Acetyl-D-glucosamine 6-phosphate <=> N-Acetylmuramic acid 6-phosphate. (R)-Lactate + N-Acetyl-D-glucosamine 6-phosphate <=> N-Acetylmuramic acid 6-phosphate + H2O (R08555, EC 4.2.1.126). Catalysed by N-acetylmuramic acid 6-phosphate etherase: FK004_15795.
  1-Aminocyclopropane-1-carboxylate <=> 2-Oxobutanoate. 1-Aminocyclopropane-1-carboxylate + H2O <=> 2-Oxobutanoate + Ammonia (R00997, EC 3.5.99.7). Catalysed by 1-aminocyclopropane-1-carboxylate deaminase: FK004_00335.
  Lactosylceramide <=> Globotriaosylceramide. H2O + Globotriaosylceramide <=> D-Galactose + Lactosylceramide (R05961, EC 3.2.1.22). Catalysed by alpha-galactosidase: FK004_17200.
  Pectate <=> 4-(4-Deoxy-alpha-D-gluc-4-enuronosyl)-D-galacturonate. Pectate <=> 4-(4-Deoxy-alpha-D-gluc-4-enuronosyl)-D-galacturonate + Pectate (R02361, EC 4.2.2.2). Catalysed by pectate lyase: FK004_13740.
  4-Deoxy-L-threo-hex-4-enopyranuronate <=> 5-Dehydro-4-deoxy-D-glucuronate (R13196, EC 4.2.99.25). Catalysed by unsaturated pyranuronate lyase: FK004_07160.
  CDP-diacylglycerol <=> Phosphatidylglycerophosphate. CDP-diacylglycerol + sn-Glycerol 3-phosphate <=> CMP + Phosphatidylglycerophosphate (R01801, EC 2.7.8.5). Catalysed by CDP-diacylglycerol---glycerol-3-phosphate 3-phosphatidyltransferase: FK004_01040.
  D-Glucose 6-phosphate <=> D-Fructose 6-phosphate (R00771, EC 5.3.1.9). Catalysed by glucose-6-phosphate isomerase: FK004_03515.
  Cys-Gly <=> Glycine + L-Cysteine. Cys-Gly + H2O <=> L-Cysteine + Glycine (R00899, EC 3.4.11.2, 3.4.13.-). Catalysed by aminopeptidase N: FK004_14050; dipeptidase D: FK004_10185.
  R-S-Cysteinylglycine <=> S-Substituted L-cysteine. R-S-Cysteinylglycine + H2O <=> S-Substituted L-cysteine + Glycine (R04951, EC 3.4.11.2, 3.4.13.-). Catalysed by aminopeptidase N: FK004_14050; dipeptidase D: FK004_10185.
  Glutathione disulfide <=> Glutathione. Hydrogen peroxide + 2 Glutathione <=> Glutathione disulfide + 2 H2O (R00274, EC 1.11.1.9). Catalysed by glutathione peroxidase: FK004_10845.
  L-Fucose <=> L-Fucono-1,5-lactone. L-Fucose + NAD+ <=> L-Fucono-1,5-lactone + NADH + H+ (R08926, EC 1.1.1.122). Catalysed by D-threo-aldose 1-dehydrogenase: FK004_07985.
  Nitroalkane <=> Nitrite. Ethylnitronate + Oxygen + Reduced FMN <=> Acetaldehyde + Nitrite + FMN + H2O (R00025, EC 1.13.12.16). Catalysed by nitronate monooxygenase: FK004_12330.
  4-Hydroxy-2-oxoglutarate <=> Glyoxylate. 4-Hydroxy-2-oxoglutarate <=> Pyruvate + Glyoxylate (R00470, EC 4.1.3.42). Catalysed by 2-dehydro-3-deoxyphosphogluconate aldolase / (4S)-4-hydroxy-2-oxoglutarate aldolase: FK004_07180.
  L-Asparagine <=> L-Aspartate. L-Asparagine + H2O <=> L-Aspartate + Ammonia (R00485, EC 3.5.1.1). Catalysed by L-asparaginase: FK004_06475, ansB (FK004_15565); L-asparaginase / beta-aspartyl-peptidase: FK004_18480.
  L-Asparagine <=> L-Aspartate. ATP + L-Aspartate + L-Glutamine + H2O <=> AMP + Diphosphate + L-Asparagine + L-Glutamate (R00578, EC 6.3.5.4). Catalysed by asparagine synthase (glutamine-hydrolysing): FK004_17125.
  ITP <=> IMP. ITP + H2O <=> IMP + Diphosphate (R00720, EC 3.6.1.66). Catalysed by XTP/dITP diphosphohydrolase: FK004_18310.
  ITP <=> IDP. ATP + IDP <=> ADP + ITP (R00722, EC 2.7.4.6). Catalysed by nucleoside-diphosphate kinase: FK004_17325.
  Ethanol <=> Acetaldehyde. Ethanol + NADP+ <=> Acetaldehyde + NADPH + H+ (R00746, EC 1.1.1.2). Catalysed by alcohol dehydrogenase (NADP+): FK004_12015.
  Dolichyl phosphate D-mannose <=> GDP-mannose + Dolichyl phosphate. GDP-mannose + Dolichyl phosphate <=> GDP + Dolichyl phosphate D-mannose (R01009, EC 2.4.1.83). Catalysed by dolichol-phosphate mannosyltransferase: FK004_06780.
  2-Oxosuccinamate <=> Oxaloacetate. 2-Oxosuccinamate + H2O <=> Oxaloacetate + Ammonia (R00348, EC 3.5.1.3). Catalysed by omega-amidase: FK004_03160.
  Acyl-[acyl-carrier protein] <=> trans-2,3-Dehydroacyl-[acyl-carrier protein]. Acyl-[acyl-carrier protein] + NADP+ <=> trans-2,3-Dehydroacyl-[acyl-carrier protein] + NADPH + H+ (R01404, EC 1.3.1.10). Catalysed by enoyl-[acyl-carrier protein] reductase I: FK004_15880.
  1,4-beta-D-Xylan <=> D-Xylose. D-Xylose + 1,4-beta-D-Xylan <=> 1,4-beta-D-Xylan + H2O (R01433, EC 3.2.1.37). Catalysed by xylan 1,4-beta-xylosidase: FK004_16640.
  Cob(I)alamin <=> Cobamide coenzyme. ATP + Cob(I)alamin <=> Triphosphate + Cobamide coenzyme (R01492, EC 2.5.1.17). Catalysed by cob(I)alamin adenosyltransferase: FK004_17450.
  Deoxycytidine <=> dCMP. dCMP + H2O <=> Deoxycytidine + Orthophosphate (R01664, EC 3.1.3.5). Catalysed by 5'-nucleotidase: FK004_14650, FK004_15935; 5'/3'-nucleotidase: FK004_07700.
  Deoxycytidine <=> dCMP. ATP + Deoxycytidine <=> ADP + dCMP (R01666, EC 2.7.1.74). Catalysed by deoxyadenosine/deoxycytidine kinase: FK004_07845.
  Pyridoxal <=> Pyridoxamine. Pyridoxamine + H2O + Oxygen <=> Pyridoxal + Ammonia + Hydrogen peroxide (R01710, EC 1.4.3.5). Catalysed by pyridoxamine 5'-phosphate oxidase: FK004_13355.
  Pyridoxal <=> Pyridoxine. Pyridoxine + Oxygen <=> Pyridoxal + Hydrogen peroxide (R01711, EC 1.4.3.5). Catalysed by pyridoxamine 5'-phosphate oxidase: FK004_13355.
  (R)-S-Lactoylglutathione <=> (R)-Lactate. (R)-S-Lactoylglutathione + H2O <=> Glutathione + (R)-Lactate (R01736, EC 3.1.2.6). Catalysed by hydroxyacylglutathione hydrolase: FK004_18095.
  Imidazole-4-acetaldehyde <=> Imidazole-4-acetate. Imidazole-4-acetaldehyde + NAD+ + H2O <=> Imidazole-4-acetate + NADH + H+ (R04065, EC 1.2.1.3). Catalysed by aldehyde dehydrogenase (NAD+): FK004_15620.
  Mannitol <=> D-Mannitol 1-phosphate. D-Mannitol 1-phosphate + H2O <=> Mannitol + Orthophosphate (R02167, EC 3.1.3.22). Catalysed by mannitol-1-/sugar-/sorbitol-6-/2-deoxyglucose-6-phosphatase: FK004_13405.
  Arachidonate <=> Phosphatidylcholine. Phosphatidylcholine + H2O <=> 1-Acyl-sn-glycero-3-phosphocholine + Arachidonate (R01317, EC 3.1.1.4). Catalysed by phospholipase A1/A2: FK004_14380.
  Nicotinamide-beta-riboside <=> Nicotinamide. Nicotinamide-beta-riboside + Orthophosphate <=> Nicotinamide + alpha-D-Ribose 1-phosphate (R02294, EC 2.4.2.1). Catalysed by purine-nucleoside phosphorylase: FK004_09430.
  Nicotinamide-beta-riboside <=> Nicotinamide D-ribonucleotide. Nicotinamide D-ribonucleotide + H2O <=> Nicotinamide-beta-riboside + Orthophosphate (R02323, EC 3.1.3.5). Catalysed by 5'-nucleotidase: FK004_14650, FK004_15935; 5'/3'-nucleotidase: FK004_07700.
  Nicotinamide D-ribonucleotide <=> NAD+. ATP + Nicotinamide D-ribonucleotide <=> Diphosphate + NAD+ (R00137, EC 2.7.7.18). Catalysed by nicotinate-nucleotide adenylyltransferase: FK004_03880.
  Nicotinamide D-ribonucleotide <=> Nicotinamide. Nicotinamide D-ribonucleotide + Diphosphate <=> Nicotinamide + 5-Phospho-alpha-D-ribose 1-diphosphate (R01271, EC 2.4.2.12). Catalysed by nicotinamide phosphoribosyltransferase: FK004_17425.
  Deoxycytidine <=> Deoxyuridine. Deoxycytidine + H2O <=> Deoxyuridine + Ammonia (R02485, EC 3.5.4.5). Catalysed by cytidine deaminase: FK004_08200.
  Deoxyuridine <=> dUMP. ATP + Deoxyuridine <=> ADP + dUMP (R02099, EC 2.7.1.21). Catalysed by thymidine kinase: FK004_02640.
  Deoxyuridine <=> dUMP. dUMP + H2O <=> Deoxyuridine + Orthophosphate (R02102, EC 3.1.3.5). Catalysed by 5'-nucleotidase: FK004_14650, FK004_15935; 5'/3'-nucleotidase: FK004_07700.
  Deoxyuridine <=> Uracil. Deoxyuridine + Orthophosphate <=> Uracil + 2-Deoxy-D-ribose 1-phosphate (R02484, EC 2.4.2.3, 2.4.2.1). Catalysed by uridine phosphorylase: FK004_14810; purine-nucleoside phosphorylase: FK004_09430.
  (R)-S-Lactoylglutathione <=> Methylglyoxal. (R)-S-Lactoylglutathione <=> Glutathione + Methylglyoxal (R02530, EC 4.4.1.5). Catalysed by lactoylglutathione lyase: FK004_06500, FK004_14605.
  beta-D-Fructose 6-phosphate <=> alpha-D-Glucose 6-phosphate. alpha-D-Glucose 6-phosphate <=> beta-D-Fructose 6-phosphate (R02740, EC 5.3.1.9). Catalysed by glucose-6-phosphate isomerase: FK004_03515.
  2-Deoxy-D-ribose 5-phosphate <=> D-Glyceraldehyde 3-phosphate. 2-Deoxy-D-ribose 5-phosphate <=> D-Glyceraldehyde 3-phosphate + Acetaldehyde (R01066, EC 4.1.2.4). Catalysed by deoxyribose-phosphate aldolase: FK004_01715.
  3-Oxoacyl-[acyl-carrier protein] <=> (3R)-3-Hydroxyacyl-[acyl-carrier protein]. (3R)-3-Hydroxyacyl-[acyl-carrier protein] + NADP+ <=> 3-Oxoacyl-[acyl-carrier protein] + NADPH + H+ (R02767, EC 1.1.1.100). Catalysed by 3-oxoacyl-[acyl-carrier protein] reductase: FK004_05255, FK004_07170, FK004_10385, FK004_14090.
  (3R)-3-Hydroxyacyl-[acyl-carrier protein] <=> trans-2,3-Dehydroacyl-[acyl-carrier protein]. (3R)-3-Hydroxyacyl-[acyl-carrier protein] <=> trans-2,3-Dehydroacyl-[acyl-carrier protein] + H2O (R10208, EC 4.2.1.59). Catalysed by 3-hydroxyacyl-[acyl-carrier-protein] dehydratase: FK004_05375, FK004_15440; UDP-3-O-[3-hydroxymyristoyl] N-acetylglucosamine deacetylase / 3-hydroxyacyl-[acyl-carrier-protein] dehydratase: FK004_13520.
  UDP-N-acetylmuramoyl-L-alanine <=> UDP-N-acetylmuramoyl-L-alanyl-D-glutamate. ATP + UDP-N-acetylmuramoyl-L-alanine + D-Glutamate <=> ADP + Orthophosphate + UDP-N-acetylmuramoyl-L-alanyl-D-glutamate (R02783, EC 6.3.2.9). Catalysed by UDP-N-acetylmuramoylalanine--D-glutamate ligase: FK004_01155.
  UDP-N-acetylmuramoyl-L-alanyl-gamma-D-glutamyl-L-lysine <=> UDPMurNAc(oyl-L-Ala-D-gamma-Glu-L-Lys-D-Ala-D-Ala). ATP + UDP-N-acetylmuramoyl-L-alanyl-gamma-D-glutamyl-L-lysine + D-Alanyl-D-alanine <=> ADP + Orthophosphate + UDPMurNAc(oyl-L-Ala-D-gamma-Glu-L-Lys-D-Ala-D-Ala) (R04573, EC 6.3.2.10). Catalysed by Alr-MurF fusion protein: FK004_02650; UDP-N-acetylmuramoyl-tripeptide--D-alanyl-D-alanine ligase: FK004_08180.
  UDPMurNAc(oyl-L-Ala-D-gamma-Glu-L-Lys-D-Ala-D-Ala) <=> MurAc(oyl-L-Ala-D-gamma-Glu-L-Lys-D-Ala-D-Ala)-diphospho-undecaprenol. UDPMurNAc(oyl-L-Ala-D-gamma-Glu-L-Lys-D-Ala-D-Ala) + di-trans,poly-cis-Undecaprenyl phosphate <=> UMP + MurAc(oyl-L-Ala-D-gamma-Glu-L-Lys-D-Ala-D-Ala)-diphospho-undecaprenol (R05629, EC 2.7.8.13). Catalysed by phospho-N-acetylmuramoyl-pentapeptide-transferase: FK004_01160.
  MurAc(oyl-L-Ala-D-gamma-Glu-L-Lys-D-Ala-D-Ala)-diphospho-undecaprenol <=> Undecaprenyl-diphospho-N-acetylmuramoyl-(N-acetylglucosamine)-L-alanyl-gamma-D-glutamyl-L-lysyl-D-alanyl-D-alanine. MurAc(oyl-L-Ala-D-gamma-Glu-L-Lys-D-Ala-D-Ala)-diphospho-undecaprenol + UDP-N-acetyl-alpha-D-glucosamine <=> Undecaprenyl-diphospho-N-acetylmuramoyl-(N-acetylglucosamine)-L-alanyl-gamma-D-glutamyl-L-lysyl-D-alanyl-D-alanine + UDP (R05662, EC 2.4.1.227). Catalysed by UDP-N-acetylglucosamine--N-acetylmuramyl-(pentapeptide) pyrophosphoryl-undecaprenol N-acetylglucosamine transferase: FK004_01145.
  XTP <=> Xanthosine 5'-phosphate. XTP + H2O <=> Xanthosine 5'-phosphate + Diphosphate (R02720, EC 3.6.1.66). Catalysed by XTP/dITP diphosphohydrolase: FK004_18310.
  Pantetheine <=> Pantetheine 4'-phosphate. ATP + Pantetheine <=> ADP + Pantetheine 4'-phosphate (R02971, EC 2.7.1.33). Catalysed by type III pantothenate kinase: FK004_07605.
  UDP-N-acetylmuramoyl-L-alanine <=> UDP-N-acetylmuramate. ATP + UDP-N-acetylmuramate + L-Alanine <=> ADP + Orthophosphate + UDP-N-acetylmuramoyl-L-alanine (R03193, EC 6.3.2.8). Catalysed by UDP-N-acetylmuramate--alanine ligase: FK004_01140.
  4-Trimethylammoniobutanal <=> 4-Trimethylammoniobutanoate. 4-Trimethylammoniobutanal + NAD+ + H2O <=> 4-Trimethylammoniobutanoate + NADH + H+ (R03283, EC 1.2.1.3). Catalysed by aldehyde dehydrogenase (NAD+): FK004_15620.
  3'-AMP <=> Adenosine. 3'-AMP + H2O <=> Adenosine + Orthophosphate (R01562, EC 3.1.3.6). Catalysed by 5'/3'-nucleotidase: FK004_07700.
  3'-UMP <=> Uridine. 3'-UMP + H2O <=> Uridine + Orthophosphate (R01877, EC 3.1.3.6). Catalysed by 5'/3'-nucleotidase: FK004_07700.
  Carbamate <=> Carbamoyl phosphate. ATP + Carbamate <=> ADP + Carbamoyl phosphate (R01395, EC 6.3.5.5). Catalysed by carbamoyl-phosphate synthase large subunit: FK004_18905; carbamoyl-phosphate synthase small subunit: FK004_08855.
  D-Allose 6-phosphate <=> D-Allulose 6-phosphate (R09030, EC 5.3.1.6). Catalysed by ribose 5-phosphate isomerase B: FK004_04580.
  L-Selenocysteine <=> L-Alanine + Hydrogen selenide. L-Selenocysteine + Reduced acceptor <=> Hydrogen selenide + L-Alanine + Acceptor (R03599, EC 4.4.1.16). Catalysed by cysteine desulfurase / selenocysteine lyase: FK004_04100.
  Linoleate <=> Phosphatidylcholine. Phosphatidylcholine + H2O <=> 1-Acyl-sn-glycero-3-phosphocholine + Linoleate (R07064, EC 3.1.1.4). Catalysed by phospholipase A1/A2: FK004_14380.
  Glutaminyl-tRNA <=> L-Glutamine. ATP + L-Glutamine + tRNA(Gln) <=> AMP + Diphosphate + Glutaminyl-tRNA (R03652, EC 6.1.1.18). Catalysed by glutaminyl-tRNA synthetase: FK004_04470.
  Phylloquinone <=> Phylloquinol. Phylloquinone + NADH + H+ <=> Phylloquinol + NAD+ (R03816, EC 1.6.5.2). Catalysed by NAD(P)H dehydrogenase (quinone): FK004_13385; NAD(P)H dehydrogenase (quinone): FK004_05220.
  3'-CMP <=> Cytidine. 3'-CMP + H2O <=> Cytidine + Orthophosphate (R02370, EC 3.1.3.6). Catalysed by 5'/3'-nucleotidase: FK004_07700.
  alpha-D-Galactosyl-(1->4)-beta-D-galactosyl-(1->4)-beta-D-glucosyl-(1<->1)-ceramide <=> Lactosylceramide. alpha-D-Galactosyl-(1->4)-beta-D-galactosyl-(1->4)-beta-D-glucosyl-(1<->1)-ceramide + H2O <=> D-Galactose + Lactosylceramide (R03618, EC 3.2.1.22). Catalysed by alpha-galactosidase: FK004_17200.
  5-Hydroxyindoleacetaldehyde <=> 5-Hydroxyindoleacetate. 5-Hydroxyindoleacetaldehyde + NAD+ + H2O <=> 5-Hydroxyindoleacetate + H+ + NADH (R04903, EC 1.2.1.3). Catalysed by aldehyde dehydrogenase (NAD+): FK004_15620.
  Se-Methyl-L-selenocysteine <=> Methaneselenol. Se-Methyl-L-selenocysteine + H2O <=> Pyruvate + Ammonia + Methaneselenol (R09366, EC 4.4.1.1). Catalysed by cystathionine gamma-lyase: FK004_03850.
  Selenohomocysteine <=> L-Selenomethionine. Selenohomocysteine + 5-Methyltetrahydropteroyltri-L-glutamate <=> L-Selenomethionine + Tetrahydropteroyltri-L-glutamate (R09365, EC 2.1.1.13). Catalysed by 5-methyltetrahydrofolate--homocysteine methyltransferase: FK004_07895, FK004_07900.
  L-Selenomethionine <=> Methaneselenol. L-Selenomethionine + H2O <=> Methaneselenol + Ammonia + 2-Oxobutanoate (R04770, EC 4.4.1.1, 4.4.1.11). Catalysed by cystathionine gamma-lyase: FK004_03850; methionine-gamma-lyase: FK004_13010.
  L-Selenomethionine <=> Selenomethionyl-tRNA(Met). ATP + L-Selenomethionine + tRNA(Met) <=> AMP + Diphosphate + Selenomethionyl-tRNA(Met) (R04773, EC 6.1.1.10). Catalysed by methionyl-tRNA synthetase: FK004_05180.
  Guanosine 3'-phosphate <=> Guanosine. Guanosine 3'-phosphate + H2O <=> Guanosine + Orthophosphate (R02148, EC 3.1.3.6). Catalysed by 5'/3'-nucleotidase: FK004_07700.
  trans-3-Chloroacrylic acid <=> trans-3-Chloroallyl aldehyde. trans-3-Chloroallyl aldehyde + H2O <=> trans-3-Chloroacrylic acid + 2 H+ (R05237, EC 1.2.1.3). Catalysed by aldehyde dehydrogenase (NAD+): FK004_15620.
  cis-3-Chloroacrylic acid <=> cis-3-Chloroallyl aldehyde. cis-3-Chloroallyl aldehyde + H2O <=> cis-3-Chloroacrylic acid + 2 H+ (R05238, EC 1.2.1.3). Catalysed by aldehyde dehydrogenase (NAD+): FK004_15620.
  Chloroacetic acid <=> Chloroacetaldehyde. Chloroacetaldehyde + NAD+ + H2O <=> Chloroacetic acid + NADH + H+ (R05286, EC 1.2.1.3). Catalysed by aldehyde dehydrogenase (NAD+): FK004_15620.
  L-Allothreonine <=> Glycine. L-Allothreonine <=> Glycine + Acetaldehyde (R06171, EC 4.1.2.48). Catalysed by threonine aldolase: FK004_14395.
  (6Z,9Z,12Z)-Octadecatrienoic acid <=> Linoleate. Linoleate + 2 Reduced ferredoxin + Oxygen + 2 H+ <=> (6Z,9Z,12Z)-Octadecatrienoic acid + 2 Oxidized ferredoxin + 2 H2O (R07063, EC 1.14.19.46). Catalysed by sn-1 linoleoyl-lipid 6-desaturase: FK004_01385.
  1-(1-Alkenyl)-sn-glycero-3-phosphoethanolamine <=> O-1-Alk-1-enyl-2-acyl-sn-glycero-3-phosphoethanolamine. O-1-Alk-1-enyl-2-acyl-sn-glycero-3-phosphoethanolamine + H2O <=> 1-(1-Alkenyl)-sn-glycero-3-phosphoethanolamine + Carboxylate (R07379, EC 3.1.1.4). Catalysed by phospholipase A1/A2: FK004_14380.
  Linamarin <=> Acetone cyanohydrin. Linamarin + H2O <=> Acetone cyanohydrin + beta-D-Glucose (R10040, EC 3.2.1.21). Catalysed by beta-glucosidase: FK004_12425, FK004_12435, FK004_15385, FK004_16565, FK004_16650, FK004_17295.
  (S)-2-Aminobutanoate <=> 2-Oxobutanoate. (S)-2-Aminobutanoate + 2-Oxoglutarate <=> 2-Oxobutanoate + L-Glutamate (R10991, EC 2.6.1.42). Catalysed by branched-chain amino acid aminotransferase: FK004_11880, FK004_19120.
  H. pylori KDO2-lipid IVA <=> Stearoyl-KDO2-lipid IVA. Octadecanoyl-[acyl-carrier protein] + H. pylori KDO2-lipid IVA <=> Stearoyl-KDO2-lipid IVA + Acyl-carrier protein (R12193, EC 2.3.1.-). Catalysed by Kdo2-lipid IVA lauroyltransferase/acyltransferase: FK004_18120.
  Daidzin <=> Daidzein. Daidzin + H2O <=> Daidzein + beta-D-Glucose (R13051, EC 3.2.1.21). Catalysed by beta-glucosidase: FK004_12425, FK004_12435, FK004_15385, FK004_16565, FK004_16650, FK004_17295.
  Acyl-[acyl-carrier protein] + Malonyl-[acyl-carrier protein] <=> 3-Oxoacyl-[acyl-carrier protein] + CO2 + Acyl-carrier protein (R02768, EC 2.3.1.179, 2.3.1.41). Catalysed by 3-oxoacyl-[acyl-carrier-protein] synthase I: FK004_05260, FK004_05325, FK004_15445; 3-oxoacyl-[acyl-carrier-protein] synthase II: FK004_03400, FK004_05340, FK004_12375.

Other genes on the map:
  FK004_13160: cytochrome C oxidase subunit III [K00406]
  FK004_13155: CcoQ/FixQ family Cbb3-type cytochrome c oxidase assembly chaperone [K00407]
  FK004_04775: ATP synthase F0 subunit A [K02108]
  FK004_04785: ATP synthase F0 subunit B [K02109]
  FK004_04780: ATP synthase F0 subunit C [K02110]
  FK004_04795: F0F1 ATP synthase subunit alpha [K02111; EC 7.1.2.2, 7.2.2.1]
  FK004_05910: F0F1 ATP synthase subunit beta [K02112; EC 7.1.2.2, 7.2.2.1]
  FK004_04790: ATP synthase F1 subunit delta [K02113]
  FK004_05915: hypothetical protein [K02114]
  FK004_04800: ATP synthase F1 subunit gamma [K02115]
  FK004_01775: cytochrome c oxidase subunit I [K02274; EC 7.1.1.9]
  FK004_01780: cytochrome C oxidase subunit II [K02275; EC 7.1.1.9]
  FK004_01695: cytochrome oxidase subunit III [K02276; EC 7.1.1.9]
  FK004_01690: cytochrome C oxidase subunit IV [K02277; EC 7.1.1.9]
  FK004_03035: hypothetical protein [K02639]
  FK004_12260: ADP-heptose--LPS heptosyltransferase [K02843; EC 2.4.99.24]
  FK004_04650: hypothetical protein [K02847; EC 2.4.99.26]
  FK004_01170: penicillin-binding protein [K03587; EC 3.4.16.4]
  FK004_02700: monofunctional biosynthetic peptidoglycan transglycosylase [K03814; EC 2.4.99.28]
  FK004_10170: FAD-dependent oxidoreductase [K03885; EC 1.6.5.9]
  FK004_14520: FAD-dependent oxidoreductase [K03885; EC 1.6.5.9]
  FK004_04880: penicillin-binding protein [K05366; EC 2.4.99.28, 3.4.16.4]
  FK004_02265: penicillin-binding protein 1C [K05367; EC 2.4.99.28]
  FK004_07730: penicillin-binding protein 2 [K05515; EC 3.4.16.4]
  FK004_12465: quinol oxidase [K05908; EC 1.8.5.2]
  FK004_04960: cytochrome C552 [K08738]
  FK004_13150: cytochrome C oxidase Cbb3 [K15862; EC 7.1.1.9]
  FK004_05745: DoxX family protein [K16937; EC 1.8.5.2]

Modules complete in this genome:
  Lysine biosynthesis, DAP aminotransferase pathway, aspartate => lysine (M00527)
  Cysteine biosynthesis, serine => cysteine (M00021)
  Tryptophan biosynthesis, chorismate => tryptophan (M00023)
  Riboflavin biosynthesis, plants and bacteria, GTP => riboflavin/FMN/FAD (M00125)
  C10-C20 isoprenoid biosynthesis, bacteria (M00364)
  Histidine biosynthesis, PRPP => histidine (M00026)
  De novo purine biosynthesis, PRPP + glutamine => IMP (M00048)
  Adenine ribonucleotide biosynthesis, IMP => ADP,ATP (M00049)
  Guanine ribonucleotide biosynthesis, IMP => GDP,GTP (M00050)
  Pyrimidine ribonucleotide biosynthesis, UMP => UDP/UTP,CDP/CTP (M00052)
  Cytochrome c oxidase, cbb3-type (M00156)
  Deoxyribonucleotide biosynthesis, ADP/GDP/CDP/UDP => dATP/dGTP/dCTP/dUTP (M00053)
  beta-Oxidation, acyl-CoA synthesis (M00086)
  CMP-KDO biosynthesis, ribulose-5P => CMP-KDO (M00063)
  Cysteine biosynthesis, homocysteine + serine => cysteine (M00338)
  Histidine degradation, histidine => N-formiminoglutamate => glutamate (M00045)
  NADH:quinone oxidoreductase, prokaryotes (M00144)
  Citrate cycle, first carbon oxidation, oxaloacetate => 2-oxoglutarate (M00010)
  Citrate cycle, second carbon oxidation, 2-oxoglutarate => oxaloacetate (M00011)
  Glycolysis, core module involving three-carbon compounds (M00002)
  Gluconeogenesis, oxaloacetate => fructose-6P (M00003)
  PRPP biosynthesis, ribose-5P => PRPP (M00005)
  Pentose phosphate pathway, non-oxidative phase, fructose-6P => ribose-5P (M00007)
  Citrate cycle (TCA cycle, Krebs cycle) (M00009)
  Threonine biosynthesis, aspartate => homoserine => threonine (M00018)
  Coenzyme A biosynthesis, pantothenate => CoA (M00120)
  Heme biosynthesis, plants and bacteria, glutamate => heme (M00121)
  Biotin biosynthesis, pimeloyl-ACP/CoA => biotin (M00123)
  Lycopene biosynthesis, geranylgeranyl-PP => lycopene (M00097)
  Cytochrome c oxidase, prokaryotes (M00155)
  Glycine cleavage system (M00621)
  F-type ATPase, prokaryotes and chloroplasts (M00157)
  Fatty acid biosynthesis, initiation (M00082)
  Fatty acid biosynthesis, elongation (M00083)
  CAM (Crassulacean acid metabolism), dark (M00168)
  Pyruvate oxidation, pyruvate => acetyl-CoA (M00307)
  Phosphatidylethanolamine (PE) biosynthesis, PA => PS => PE (M00093)
  dTDP-L-Rha biosynthesis, Glc-1P => dTDP-L-Rha (M00793)
  Lipoic acid biosynthesis, plants and bacteria, octanoyl-ACP => dihydrolipoyl-E2/H (M00881)
  UDP-L-FucNAc biosynthesis, UDP-GlcNAc => UDP-L-FucNAc (M00923)
  Proline degradation, proline => glutamate (M00970)
  GDP-L-Fuc biosynthesis, GDP-Man => GDP-L-Fuc (M01016)
  UDP-GalNAcA biosynthesis, UDP-GlcNAc => UDP-GalNAcA (M01036)
  GDP-D-Rha4N biosynthesis, Fru-6P => GDP-D-Rha4N (M01006)
  Zeaxanthin biosynthesis, lycopene => beta-carotene => zeaxanthin (M01045)
  GDP-Man biosynthesis, Fru-6P => GDP-Man (M01000)

Related pathways:
  Glycolysis / Gluconeogenesis; Citrate cycle (TCA cycle); Pentose phosphate pathway; Pentose and glucuronate interconversions; Fructose and mannose metabolism; Galactose metabolism; Ascorbate and aldarate metabolism; Fatty acid biosynthesis; Fatty acid degradation; Ubiquinone and other terpenoid-quinone biosynthesis; Oxidative phosphorylation; Arginine biosynthesis; Purine metabolism; Pyrimidine metabolism; Alanine, aspartate and glutamate metabolism; Glycine, serine and threonine metabolism; Monobactam biosynthesis; Cysteine and methionine metabolism; Valine, leucine and isoleucine degradation; Valine, leucine and isoleucine biosynthesis; Lysine biosynthesis; Lysine degradation; Arginine and proline metabolism; Histidine metabolism; Tyrosine metabolism; Phenylalanine metabolism; Benzoate degradation; Tryptophan metabolism; Phenylalanine, tyrosine and tryptophan biosynthesis; Novobiocin biosynthesis; beta-Alanine metabolism; Selenocompound metabolism; Cyanoamino acid metabolism; D-Amino acid metabolism; Glutathione metabolism; Starch and sucrose metabolism; Amino sugar and nucleotide sugar metabolism; Streptomycin biosynthesis; Polyketide sugar unit biosynthesis; Acarbose and validamycin biosynthesis; Lipopolysaccharide biosynthesis; O-Antigen nucleotide sugar biosynthesis; Exopolysaccharide biosynthesis; Peptidoglycan biosynthesis; Teichoic acid biosynthesis; Glycerolipid metabolism; Glycerophospholipid metabolism; Ether lipid metabolism; Linoleic acid metabolism; alpha-Linolenic acid metabolism; Sphingolipid metabolism; Pyruvate metabolism; Chloroalkane and chloroalkene degradation; Glyoxylate and dicarboxylate metabolism; Nitrotoluene degradation; Propanoate metabolism; Styrene degradation; Butanoate metabolism; One carbon pool by folate; Methane metabolism; Thiamine metabolism; Riboflavin metabolism; Vitamin B6 metabolism; Nicotinate and nicotinamide metabolism; Pantothenate and CoA biosynthesis; Biotin metabolism; Lipoic acid metabolism; Folate biosynthesis; Porphyrin metabolism; Terpenoid backbone biosynthesis; Carotenoid biosynthesis; Pinene, camphor and geraniol degradation; Nitrogen metabolism; Sulfur metabolism; Degradation of flavonoids; Biosynthesis of various plant secondary metabolites; Biosynthesis of unsaturated fatty acids
